Pathway: Microbial metabolism in diverse environments - Roseobacter algicola (ex Choi et al. 2025) (nom. illeg.)
KEGG pathway ralg01120
Organism: Roseobacter algicola (ex Choi et al. 2025) (nom. illeg.) (Prokaryotes > Bacteria > Alphaproteobacteria > Roseobacter)
The steps and any description are KEGG's general ones. This genome's genes are matched to them by orthology.
Only part of this genome's gene assignments is listed here.
Class: Pathway map

## Reactions
Acetyl-CoA <=> Malonyl-CoA. ATP + Acetyl-CoA + HCO3- <=> ADP + Orthophosphate + Malonyl-CoA (R00742, EC 6.4.1.2). Catalysed by acetyl-CoA carboxylase, biotin carboxylase subunit: accC (AB4K19_003970); acetyl-CoA carboxylase carboxyl transferase subunit beta: accD (AB4K19_016305).
Propenoyl-CoA <=> Propanoyl-CoA. Propanoyl-CoA + NADP+ <=> Propenoyl-CoA + NADPH + H+ (R00919, EC 1.3.1.-). Catalysed by acrylyl-CoA reductase (NADPH): acuI (AB4K19_007680).
(R)-Methylmalonyl-CoA <=> Succinyl-CoA (R00833, EC 5.4.99.2). Catalysed by methylmalonyl-CoA mutase: scpA (AB4K19_011120).
Succinate <=> Fumarate. Quinone + Succinate <=> Hydroquinone + Fumarate (R02164, EC 1.3.5.1). Catalysed by succinate dehydrogenase flavoprotein subunit: sdhA (AB4K19_002170).
Fumarate <=> (S)-Malate. (S)-Malate <=> Fumarate + H2O (R01082, EC 4.2.1.2). Catalysed by fumarate hydratase, class II: fumC (AB4K19_007745).
L-erythro-3-Methylmalyl-CoA <=> 2-Methylfumaryl-CoA. L-erythro-3-Methylmalyl-CoA <=> 2-Methylfumaryl-CoA + H2O (R05076, EC 4.2.1.148). Catalysed by 2-methylfumaryl-CoA hydratase: AB4K19_002140.
Oxaloacetate <=> (S)-Malate. (S)-Malate + NAD+ <=> Oxaloacetate + NADH + H+ (R00342, EC 1.1.1.37). Catalysed by malate dehydrogenase: mdh (AB4K19_002110).
Succinate <=> Succinyl-CoA. ATP + Succinate + CoA <=> ADP + Orthophosphate + Succinyl-CoA (R00405, EC 6.2.1.5). Catalysed by succinyl-CoA synthetase alpha subunit: sucD (AB4K19_002085); succinyl-CoA synthetase beta subunit: sucC (AB4K19_002100).
Oxaloacetate + Acetyl-CoA <=> Citrate. Citrate + CoA <=> Acetyl-CoA + H2O + Oxaloacetate (R00351, EC 2.3.3.1). Catalysed by citrate synthase: gltA (AB4K19_008680).
2-Oxoglutarate <=> L-Glutamate. L-Glutamate + NADP+ + H2O <=> 2-Oxoglutarate + Ammonia + NADPH + H+ (R00248, EC 1.4.1.13). Catalysed by glutamate synthase (NADPH) large chain: gltB (AB4K19_017675).
D-Fructose 1,6-bisphosphate <=> D-Fructose 6-phosphate. D-Fructose 1,6-bisphosphate + H2O <=> D-Fructose 6-phosphate + Orthophosphate (R00762, EC 3.1.3.11). Catalysed by fructose-1,6-bisphosphatase II / sedoheptulose-1,7-bisphosphatase: glpX (AB4K19_004960).
Sedoheptulose 1,7-bisphosphate <=> Sedoheptulose 7-phosphate. Sedoheptulose 1,7-bisphosphate + H2O <=> Sedoheptulose 7-phosphate + Orthophosphate (R01845, EC 3.1.3.11, 3.1.3.37). Catalysed by fructose-1,6-bisphosphatase II / sedoheptulose-1,7-bisphosphatase: glpX.
D-Ribose 5-phosphate <=> D-Ribulose 5-phosphate (R01056, EC 5.3.1.6). Catalysed by ribose 5-phosphate isomerase A: rpiA (AB4K19_012545).
Glycine <=> L-Serine. 5,10-Methylenetetrahydrofolate + Glycine + H2O <=> Tetrahydrofolate + L-Serine (R00945, EC 2.1.2.1). Catalysed by glycine hydroxymethyltransferase: glyA (AB4K19_013445).
2-Phospho-D-glycerate <=> Phosphoenolpyruvate. 2-Phospho-D-glycerate <=> Phosphoenolpyruvate + H2O (R00658, EC 4.2.1.11). Catalysed by enolase 1/2/3: eno (AB4K19_008240).
Acetate <=> Acetyl-CoA. ATP + Acetate + CoA <=> AMP + Diphosphate + Acetyl-CoA (R00235, EC 6.2.1.1). Catalysed by acetyl-CoA synthetase: acs (AB4K19_004605).
10-Formyltetrahydrofolate <=> 5,10-Methenyltetrahydrofolate. 5,10-Methenyltetrahydrofolate + H2O <=> 10-Formyltetrahydrofolate + H+ (R01655, EC 3.5.4.9). Catalysed by methylenetetrahydrofolate dehydrogenase (NADP+) / methenyltetrahydrofolate cyclohydrolase: folD (AB4K19_010760).
5,10-Methenyltetrahydrofolate <=> 5,10-Methylenetetrahydrofolate. 5,10-Methylenetetrahydrofolate + NADP+ <=> 5,10-Methenyltetrahydrofolate + NADPH (R01220, EC 1.5.1.5). Catalysed by methylenetetrahydrofolate dehydrogenase (NADP+) / methenyltetrahydrofolate cyclohydrolase: folD.
(2R)-3-Sulfolactate <=> 3-Sulfopyruvate. (2R)-3-Sulfolactate + NAD+ <=> 3-Sulfopyruvate + NADH + H+ (R07136, EC 1.1.1.37). Catalysed by malate dehydrogenase: mdh.
3-Oxopropanoate <=> Acetyl-CoA. 3-Oxopropanoate + CoA + NAD+ <=> Acetyl-CoA + CO2 + NADH + H+ (R00705, EC 1.2.1.18, 1.2.1.27). Catalysed by malonate-semialdehyde dehydrogenase (acetylating) / methylmalonate-semialdehyde dehydrogenase: AB4K19_005490.
3-Oxopropanoate <=> Acetyl-CoA. 3-Oxopropanoate + CoA + NADP+ <=> Acetyl-CoA + CO2 + NADPH + H+ (R00706, EC 1.2.1.18). Catalysed by malonate-semialdehyde dehydrogenase (acetylating) / methylmalonate-semialdehyde dehydrogenase: AB4K19_005490.
3-(Methylthio)propanoyl-CoA <=> 3-(Methylthio)acryloyl-CoA. 3-(Methylthio)propanoyl-CoA + Acceptor <=> 3-(Methylthio)acryloyl-CoA + Reduced acceptor (R11130, EC 1.3.99.41). Catalysed by 3-(methylsulfanyl)propanoyl-CoA dehydrogenase: AB4K19_013325.
Pyruvate <=> Phosphoenolpyruvate. ATP + Pyruvate <=> ADP + Phosphoenolpyruvate (R00200, EC 2.7.1.40). Catalysed by pyruvate kinase: pyk (AB4K19_015225).
Pyruvate <=> Acetyl-CoA. Pyruvate + CoA + NAD+ <=> Acetyl-CoA + CO2 + NADH + H+ (R00209, EC 1.2.1.104). Catalysed by pyruvate dehydrogenase E1 component subunit alpha: pdhA (AB4K19_005375); dihydrolipoyl dehydrogenase: lpdA (AB4K19_002055), lpdA (AB4K19_005450).
L-Glutamate <=> L-Glutamine. 2 L-Glutamate + NADP+ <=> L-Glutamine + 2-Oxoglutarate + NADPH + H+ (R00114, EC 1.4.1.13). Catalysed by glutamate synthase (NADPH) large chain: gltB.
2-Oxoglutarate <=> Succinyl-CoA. 2-Oxoglutarate + CoA + NAD+ <=> Succinyl-CoA + CO2 + NADH + H+ (R08549, EC 1.2.1.105). Catalysed by dihydrolipoyl dehydrogenase: lpdA; 2-oxoglutarate dehydrogenase E2 component (dihydrolipoamide succinyltransferase): odhB (AB4K19_002070).
L-Glutamate <=> L-Glutamyl-tRNA(Glu). tRNA(Glu) + L-Glutamate + ATP <=> L-Glutamyl-tRNA(Glu) + Diphosphate + AMP (R05578, EC 6.1.1.17). Catalysed by glutamyl-tRNA synthetase: gltX (AB4K19_008675), gltX (AB4K19_019235).
5-Aminolevulinate <=> Porphobilinogen. 2 5-Aminolevulinate <=> Porphobilinogen + 2 H2O (R00036, EC 4.2.1.24). Catalysed by porphobilinogen synthase: hemB (AB4K19_006795).
L-Serine <=> 5,10-Methylenetetrahydromethanopterin. L-Serine + 5,6,7,8-Tetrahydromethanopterin <=> 5,10-Methylenetetrahydromethanopterin + Glycine + H2O (R09099, EC 2.1.2.1). Catalysed by glycine hydroxymethyltransferase: glyA.
Homogentisate <=> 4-Maleylacetoacetate. Homogentisate + Oxygen <=> 4-Maleylacetoacetate (R02519, EC 1.13.11.5). Catalysed by homogentisate 1,2-dioxygenase: hmgA (AB4K19_003190).
Urea <=> HCO3- + Ammonia. Urea + 2 H2O <=> HCO3- + 2 Ammonia (R13420, EC 3.5.1.5). Catalysed by urease subunit alpha: ureC (AB4K19_002745).
Acrylamide <=> Acrylonitrile. Acrylamide <=> Acrylonitrile + H2O (R05379, EC 4.2.1.84). Catalysed by nitrile hydratase subunit alpha: nthA (AB4K19_012605).
Methanethiol <=> Dimethyl sulfide. S-Adenosyl-L-methionine + Methanethiol <=> S-Adenosyl-L-homocysteine + Dimethyl sulfide (R11546, EC 2.1.1.334). Catalysed by methanethiol S-methyltransferase: mddA (AB4K19_011960).
L-Homoserine <=> O-Succinyl-L-homoserine. Succinyl-CoA + L-Homoserine <=> CoA + O-Succinyl-L-homoserine (R01777, EC 2.3.1.46). Catalysed by homoserine O-succinyltransferase/O-acetyltransferase: metA (AB4K19_006600).
2,3,4,5-Tetrahydrodipicolinate <=> (2S,4S)-4-Hydroxy-2,3,4,5-tetrahydrodipicolinate. 2,3,4,5-Tetrahydrodipicolinate + NAD+ + H2O <=> (2S,4S)-4-Hydroxy-2,3,4,5-tetrahydrodipicolinate + NADH + H+ (R04198, EC 1.17.1.8). Catalysed by 4-hydroxy-tetrahydrodipicolinate reductase: dapB (AB4K19_018320).
2,3,4,5-Tetrahydrodipicolinate <=> (2S,4S)-4-Hydroxy-2,3,4,5-tetrahydrodipicolinate. 2,3,4,5-Tetrahydrodipicolinate + NADP+ + H2O <=> (2S,4S)-4-Hydroxy-2,3,4,5-tetrahydrodipicolinate + NADPH + H+ (R04199, EC 1.17.1.8). Catalysed by 4-hydroxy-tetrahydrodipicolinate reductase: dapB.
2,3,4,5-Tetrahydrodipicolinate <=> N-Succinyl-2-L-amino-6-oxoheptanedioate. Succinyl-CoA + 2,3,4,5-Tetrahydrodipicolinate + H2O <=> CoA + N-Succinyl-2-L-amino-6-oxoheptanedioate (R04365, EC 2.3.1.117). Catalysed by 2,3,4,5-tetrahydropyridine-2,6-dicarboxylate N-succinyltransferase: dapD (AB4K19_017305).
Phenylacetonitrile <=> 2-Phenylacetamide. Phenylacetonitrile + H2O <=> 2-Phenylacetamide (R07854, EC 4.2.1.84). Catalysed by nitrile hydratase subunit alpha: nthA.
Bromoxynil <=> 3,5-Dibromo-4-hydroxybenzamide. Bromoxynil + H2O <=> 3,5-Dibromo-4-hydroxybenzamide (R07780, EC 4.2.1.84). Catalysed by nitrile hydratase subunit alpha: nthA.
Benzonitrile <=> Benzamide. Benzonitrile + H2O <=> Benzamide (R05596, EC 4.2.1.84). Catalysed by nitrile hydratase subunit alpha: nthA.
